Transport, extracellular in Mus musculus (part 21 of 37)
Subsystem of Mus musculus (SchroederLabWSU/ecMMU1868-TPS), a genome-scale metabolic model of Mus musculus. It holds 6163 reactions and 291 genes.

- 4-Methylpentanal [extracellular] -> 4-Methylpentanal [cytoplasm]. 4-methylpentanal transport (reversible), no gene assigned.
- 4-Hydroxy Tolbutamide [extracellular] -> 4-Hydroxy Tolbutamide [cytoplasm]. Xenobiotic transport, no gene assigned.
- 4-Hydroxy Tolbutamide [cytoplasm] -> 4-Hydroxy Tolbutamide [extracellular]. Xenobiotic transport (reversible), no gene assigned.
- 4-Nitrophenyl Sulfate [extracellular] -> 4-Nitrophenyl Sulfate [cytoplasm]. Xenobiotic transport, no gene assigned.
- 4-Nitrophenyl Sulfate [cytoplasm] -> 4-Nitrophenyl Sulfate [extracellular]. Xenobiotic transport (reversible), no gene assigned.
- 4-Nitrophenolate [extracellular] -> 4-Nitrophenolate [cytoplasm]. Xenobiotic transport, no gene assigned.
- 4-Nitrophenolate [cytoplasm] -> 4-Nitrophenolate [extracellular]. Xenobiotic transport (reversible), no gene assigned.
- 4-(Trimethylammonio)Butanoate [cytoplasm] + Sodium [cytoplasm] -> 4-(Trimethylammonio)Butanoate [extracellular] + Sodium [extracellular]. Transport of 4- (Trimethylammonio)Butanoate, Sodium Symport, no gene assigned.
- 4-(Trimethylammonio)Butanoate [extracellular] + Sodium [extracellular] -> 4-(Trimethylammonio)Butanoate [cytoplasm] + Sodium [cytoplasm]. Transport of 4- (Trimethylammonio)Butanoate, Sodium Symport (reversible), no gene assigned.
- 4-(Trimethylammonio)Butanoate [cytoplasm] + Proton [cytoplasm] -> 4-(Trimethylammonio)Butanoate [extracellular] + Proton [extracellular]. Transport of 4- (Trimethylammonio)Butanoate, Proton Symport, no gene assigned.
- 4-(Trimethylammonio)Butanoate [extracellular] + Proton [extracellular] -> 4-(Trimethylammonio)Butanoate [cytoplasm] + Proton [cytoplasm]. Transport of 4- (Trimethylammonio)Butanoate, Proton Symport (reversible), no gene assigned.
- 5,6-Dihydrothymine [cytoplasm] + Sodium [cytoplasm] -> 5,6-Dihydrothymine [extracellular] + Sodium [extracellular]. Transport of 5, 6-Dihydrothymine, Sodium Symport, no gene assigned.
- 5,6-Dihydrothymine [extracellular] + Sodium [extracellular] -> 5,6-Dihydrothymine [cytoplasm] + Sodium [cytoplasm]. Transport of 5, 6-Dihydrothymine, Sodium Symport (reversible), no gene assigned.
- 5,6-Dihydrothymine [cytoplasm] -> 5,6-Dihydrothymine [extracellular]. Transport of 5, 6-Dihydrothymine, Diffusion, no gene assigned.
- 5,6-Dihydrothymine [extracellular] -> 5,6-Dihydrothymine [cytoplasm]. Transport of 5, 6-Dihydrothymine, Diffusion (reversible), no gene assigned.
- 5,6-Dihydrouracil [cytoplasm] + Sodium [cytoplasm] -> 5,6-Dihydrouracil [extracellular] + Sodium [extracellular]. Transport of 5, 6-Dihydrouracil, Sodium Symport, no gene assigned.
- 5,6-Dihydrouracil [extracellular] + Sodium [extracellular] -> 5,6-Dihydrouracil [cytoplasm] + Sodium [cytoplasm]. Transport of 5, 6-Dihydrouracil, Sodium Symport (reversible), no gene assigned.
- 5,6-Dihydrouracil [cytoplasm] -> 5,6-Dihydrouracil [extracellular]. Transport of 5, 6-Dihydrouracil, Diffusion, no gene assigned.
- 5,6-Dihydrouracil [extracellular] -> 5,6-Dihydrouracil [cytoplasm]. Transport of 5, 6-Dihydrouracil, Diffusion (reversible), no gene assigned.
- 5-Amino-2-Oxopentanoic Acid [cytoplasm] -> 5-Amino-2-Oxopentanoic Acid [extracellular]. Transport of 5-Amino-2-Oxopentanoic Acid, Extracellular, no gene assigned.
- 5-Amino-2-Oxopentanoic Acid [extracellular] -> 5-Amino-2-Oxopentanoic Acid [cytoplasm]. Transport of 5-Amino-2-Oxopentanoic Acid, Extracellular (reversible), no gene assigned.
- 5Alpha-Dihydrotestosterone Sulfate [cytoplasm] -> 5Alpha-Dihydrotestosterone Sulfate [extracellular]. Sulfonated testosterone transport, no gene assigned.
- 5Alpha-Dihydrotestosterone Sulfate [extracellular] -> 5Alpha-Dihydrotestosterone Sulfate [cytoplasm]. Sulfonated testosterone transport (reversible), no gene assigned.
- 17Beta-Hydroxy-5Alpha-Androstan-3-One [extracellular] -> 17Beta-Hydroxy-5Alpha-Androstan-3-One [cytoplasm]. 5 alpha dihydrotesterone transport, no gene assigned.
- 17Beta-Hydroxy-5Alpha-Androstan-3-One [cytoplasm] -> 17Beta-Hydroxy-5Alpha-Androstan-3-One [extracellular]. 5 alpha dihydrotesterone transport (reversible), no gene assigned.
- 5-Amino-4-Oxopentanoate [cytoplasm] + 2 Proton [cytoplasm] -> 5-Amino-4-Oxopentanoate [extracellular] + 2 Proton [extracellular]. Transport of 5-Amino-4-Oxopentanoate, Proton Symport, no gene assigned.
- 5-Amino-4-Oxopentanoate [extracellular] + Proton [extracellular] -> 5-Amino-4-Oxopentanoate [cytoplasm] + Proton [cytoplasm]. 5 Aminolevulinate transport in via proton symport, no gene assigned.
- 5-Amino-4-Oxopentanoate [extracellular] + 2 Proton [extracellular] -> 5-Amino-4-Oxopentanoate [cytoplasm] + 2 Proton [cytoplasm]. Transport of 5-Amino-4-Oxopentanoate, Proton Symport (reversible), no gene assigned.
- 5-S-Cysteinyldopamine [cytoplasm] -> 5-S-Cysteinyldopamine [extracellular]. Transport of 5-S-Cysteinyldopamine, no gene assigned.
- 5-S-Cysteinyldopamine [extracellular] -> 5-S-Cysteinyldopamine [cytoplasm]. Transport of 5-S-Cysteinyldopamine (reversible), no gene assigned.
- 5-Formyltetrahydrofolate [extracellular] + Water [cytoplasm] + 0.534786 prot_P41438 [cytoplasm] -> 5-Formyltetrahydrofolate [cytoplasm] + Water [extracellular]. 5-Formyltetrahydrofolate Transport via Anion Exchange, encoded by Slc19a1.
- 5-Formyltetrahydrofolate [cytoplasm] + Water [extracellular] + 0.534786 prot_P41438 [cytoplasm] -> 5-Formyltetrahydrofolate [extracellular] + Water [cytoplasm]. 5-Formyltetrahydrofolate Transport via Anion Exchange (reversible), encoded by Slc19a1.
- 5-Guanidino-2-Oxopentanoic Acid [cytoplasm] -> 5-Guanidino-2-Oxopentanoic Acid [extracellular]. Transport of 5-Guanidino-2-Oxopentanoic Acid, Extracellular, no gene assigned.
- 5-Guanidino-2-Oxopentanoic Acid [extracellular] -> 5-Guanidino-2-Oxopentanoic Acid [cytoplasm]. Transport of 5-Guanidino-2-Oxopentanoic Acid, Extracellular (reversible), no gene assigned.
- 5-Hydroxy Omeprazole [extracellular] -> 5-Hydroxy Omeprazole [cytoplasm]. Xenobiotic transport, no gene assigned.
- 5-Hydroxy Omeprazole [cytoplasm] -> 5-Hydroxy Omeprazole [extracellular]. Xenobiotic transport (reversible), no gene assigned.
- 5(S)-Hydroperoxyeicosatetraenoic Acid [cytoplasm] + Adenosine Triphosphate [cytoplasm] + Water [cytoplasm] -> 5(S)-Hydroperoxyeicosatetraenoic Acid [extracellular] + Adenosine Diphosphate [cytoplasm] + Proton [cytoplasm] + Orthophosphate [cytoplasm]. Transport of 5(S)-HPETE, Active Transport, no gene assigned.
- 5(S)-Hydroperoxyeicosatetraenoic Acid [extracellular] -> 5(S)-Hydroperoxyeicosatetraenoic Acid [cytoplasm]. Transport of 5(S)-HPETE, Diffusion (reversible), no gene assigned.
- 5(S)-Hydroperoxyeicosatetraenoic Acid [cytoplasm] -> 5(S)-Hydroperoxyeicosatetraenoic Acid [extracellular]. Transport of 5(S)-HPETE, Diffusion, no gene assigned.
- 5-Methylthioadenosine [extracellular] -> 5-Methylthioadenosine [cytoplasm]. Transport of 5-S-methyl-5-thioadenosine, no gene assigned.
- 5-Methylthioadenosine [cytoplasm] -> 5-Methylthioadenosine [extracellular]. Transport of 5-S-methyl-5-thioadenosine (reversible), no gene assigned.
- 5-Oxoprolinate [extracellular] + 2 Sodium [extracellular] -> 5-Oxoprolinate [cytoplasm] + 2 Sodium [cytoplasm]. Transport of 5-oxoprolinate, no gene assigned.
- 5-Oxoprolinate [cytoplasm] + 2 Sodium [cytoplasm] -> 5-Oxoprolinate [extracellular] + 2 Sodium [extracellular]. Transport of 5-oxoprolinate (reversible), no gene assigned.
- 6-Beta-Hydroxy Testosterone [cytoplasm] -> 6-Beta-Hydroxy Testosterone [extracellular]. Hydroxylated testosterone transport, no gene assigned.
- 6-Beta-Hydroxy Testosterone [extracellular] -> 6-Beta-Hydroxy Testosterone [cytoplasm]. Hydroxylated testosterone transport (reversible), no gene assigned.
- Cholesta-5,7-Dien-3Beta-Ol [cytoplasm] + Adenosine Triphosphate [cytoplasm] + Water [cytoplasm] -> Cholesta-5,7-Dien-3Beta-Ol [extracellular] + Adenosine Diphosphate [cytoplasm] + Proton [cytoplasm] + Orthophosphate [cytoplasm]. Transport of Cholesta-5, 7-Dien-3Beta-Ol, Active Transport, no gene assigned.
- Cholesta-5,7-Dien-3Beta-Ol [extracellular] -> Cholesta-5,7-Dien-3Beta-Ol [cytoplasm]. Transport of Cholesta-5, 7-Dien-3Beta-Ol, Diffusion (reversible), no gene assigned.
- Cholesta-5,7-Dien-3Beta-Ol [cytoplasm] -> Cholesta-5,7-Dien-3Beta-Ol [extracellular]. Transport of Cholesta-5, 7-Dien-3Beta-Ol, Diffusion, no gene assigned.
- 7-Ketolithocholate [cytoplasm] + Adenosine Triphosphate [cytoplasm] + Water [cytoplasm] + 633.859 prot_Q9JL39 [cytoplasm] -> 7-Ketolithocholate [extracellular] + Adenosine Diphosphate [cytoplasm] + Proton [cytoplasm] + Orthophosphate [cytoplasm]. Transport of 7-Ketolithocholate, Active Transport, encoded by Abcb11.
- 7-Ketolithocholate [extracellular] + Sodium [extracellular] + 800.872 prot_A0A8V5KH54 [cytoplasm] -> 7-Ketolithocholate [cytoplasm] + Sodium [cytoplasm]. Transport of 7-Ketolithocholate, Sodium Symport (reversible), encoded by Slc10a1.
- 7-Ketolithocholate [cytoplasm] + Adenosine Triphosphate [cytoplasm] + Water [cytoplasm] + 5.84558 prot_Q9CVX4 [cytoplasm] -> 7-Ketolithocholate [extracellular] + Adenosine Diphosphate [cytoplasm] + Proton [cytoplasm] + Orthophosphate [cytoplasm]. Transport of 7-Ketolithocholate, Active Transport, encoded by Abcc3.
- 7-Ketolithocholate [cytoplasm] + Sodium [cytoplasm] + 800.872 prot_A0A8V5KH54 [cytoplasm] -> 7-Ketolithocholate [extracellular] + Sodium [extracellular]. Transport of 7-Ketolithocholate, Sodium Symport, encoded by Slc10a1.
- Ammonioacetone [extracellular] -> Ammonioacetone [cytoplasm]. Assumed Passive Diffusion into Extracellular Space, no gene assigned.
- Ammonioacetone [cytoplasm] -> Ammonioacetone [extracellular]. Assumed Passive Diffusion into Extracellular Space (reversible), no gene assigned.
- D-Arabitol [extracellular] -> D-Arabitol [cytoplasm]. D-Arabitol Transport via Diffusion, no gene assigned.
- D-Arabitol [cytoplasm] -> D-Arabitol [extracellular]. D-Arabitol Transport via Diffusion (reversible), no gene assigned.
- D-Arabitol [extracellular] + Proton [extracellular] -> D-Arabitol [cytoplasm] + Proton [cytoplasm]. D-arabinitol transport in via proton symporter, no gene assigned.
- D-Arabitol [cytoplasm] + Proton [cytoplasm] -> D-Arabitol [extracellular] + Proton [extracellular]. D-arabinitol transport in via proton symporter (reversible), no gene assigned.
- Acetaldehyde [extracellular] -> Acetaldehyde [cytoplasm]. Acetaldehyde reversible transport, no gene assigned.
- Acetaldehyde [cytoplasm] -> Acetaldehyde [extracellular]. Acetaldehyde reversible transport (reversible), no gene assigned.
- Acetyl Coenzyme A [cytoplasm] + 48.8507 prot_Q3UWI3 [cytoplasm] -> Acetyl Coenzyme A [Golgi]. Acetyl-coa transport, encoded by Slc33a1.
- Acetyl Coenzyme A [Golgi] + 48.8507 prot_Q3UWI3 [cytoplasm] -> Acetyl Coenzyme A [cytoplasm]. Acetyl-coa transport (reversible), encoded by Slc33a1.
- Acetone [extracellular] + Proton [extracellular] + 0.747621 prot_P53986 [cytoplasm] -> Acetone [cytoplasm] + Proton [cytoplasm]. Acetone transport via proton symport, encoded by Slc16a1.
- Acetone [cytoplasm] + Proton [cytoplasm] + 0.747621 prot_P53986 [cytoplasm] -> Acetone [extracellular] + Proton [extracellular]. Acetone transport via proton symport (reversible), encoded by Slc16a1.
- Acetone [extracellular] + Proton [extracellular] + 4.932 prot_Q3TMA0 [cytoplasm] -> Acetone [cytoplasm] + Proton [cytoplasm]. Acetone transport via proton symport, encoded by Slc16a3.
- Acetone [cytoplasm] + Proton [cytoplasm] + 4.932 prot_Q3TMA0 [cytoplasm] -> Acetone [extracellular] + Proton [extracellular]. Acetone transport via proton symport (reversible), encoded by Slc16a3.
- Acetone [extracellular] + Proton [extracellular] + 11.6935 prot_O70451 [cytoplasm] -> Acetone [cytoplasm] + Proton [cytoplasm]. Acetone transport via proton symport, encoded by Slc16a7.
- Acetone [cytoplasm] + Proton [cytoplasm] + 11.6935 prot_O70451 [cytoplasm] -> Acetone [extracellular] + Proton [extracellular]. Acetone transport via proton symport (reversible), encoded by Slc16a7.
- Type Iiia Glycolipid [extracellular] -> Type Iiia Glycolipid [cytoplasm]. Blood group intracellular transport, no gene assigned.
- Type Iiia Glycolipid [cytoplasm] -> Type Iiia Glycolipid [extracellular]. Blood group intracellular transport (reversible), no gene assigned.
- Type Iiiab [extracellular] -> Type Iiiab [cytoplasm]. Blood group intracellular transport, no gene assigned.
- Type Iiiab [cytoplasm] -> Type Iiiab [extracellular]. Blood group intracellular transport (reversible), no gene assigned.
- N-Acetyl-L-Glutamate [cytoplasm] -> N-Acetyl-L-Glutamate [extracellular]. Transport of N-Acetyl-L-Glutamate, Diffusion, no gene assigned.
- N-Acetyl-L-Glutamate [extracellular] -> N-Acetyl-L-Glutamate [cytoplasm]. Transport of N-Acetyl-L-Glutamate, Diffusion (reversible), no gene assigned.
- Acetyl-Glycine [cytoplasm] -> Acetyl-Glycine [extracellular]. Extracellular Transport of Acetyl-Glycine, no gene assigned.
- Acetyl-Glycine [extracellular] -> Acetyl-Glycine [cytoplasm]. Extracellular Transport of Acetyl-Glycine (reversible), no gene assigned.
- Acetylhomoserine [cytoplasm] -> Acetylhomoserine [extracellular]. Transport of Acetyl Homoserine, Extracellular, no gene assigned.
- Acetylhomoserine [extracellular] -> Acetylhomoserine [cytoplasm]. Transport of Acetyl Homoserine, Extracellular (reversible), no gene assigned.
- Acetyl Isoleucine (Chemspider Id: 9964364) [cytoplasm] -> Acetyl Isoleucine (Chemspider Id: 9964364) [extracellular]. Transport of Acetyl Isoleucine, Extracellular, no gene assigned.
- Acetyl Isoleucine (Chemspider Id: 9964364) [extracellular] -> Acetyl Isoleucine (Chemspider Id: 9964364) [cytoplasm]. Transport of Acetyl Isoleucine, Extracellular (reversible), no gene assigned.
- N-Acetylleucine [cytoplasm] -> N-Acetylleucine [extracellular]. Transport of Acetyl Leucine, Extracellular, no gene assigned.
- N-Acetylleucine [extracellular] -> N-Acetylleucine [cytoplasm]. Transport of Acetyl Leucine, Extracellular (reversible), no gene assigned.
- Acetyl-L-Lysine [cytoplasm] -> Acetyl-L-Lysine [extracellular]. Transport of Acetyl-Lysine, Extracellular, no gene assigned.
- Acetyl-L-Lysine [extracellular] -> Acetyl-L-Lysine [cytoplasm]. Transport of Acetyl-Lysine, Extracellular (reversible), no gene assigned.
- Acetyl-L-Lysine [cytoplasm] -> Acetyl-L-Lysine [mitochondrion]. Intracellular Transport of Acetyl-Lysine (reversible), no gene assigned.
- Acetyl-L-Lysine [mitochondrion] -> Acetyl-L-Lysine [cytoplasm]. Intracellular Transport of Acetyl-Lysine, no gene assigned.
- Sialyl-(1,3)-Sialyl-(2,6)-Galactosylgloboside [cytoplasm] -> Sialyl-(1,3)-Sialyl-(2,6)-Galactosylgloboside [extracellular]. ACN13ACNGALGBSIDEte, no gene assigned.
- Sialyl-(1,3)-Sialyl-(2,6)-Galactosylgloboside [extracellular] -> Sialyl-(1,3)-Sialyl-(2,6)-Galactosylgloboside [cytoplasm]. ACN13ACNGALGBSIDEte (reversible), no gene assigned.
- Salyl-(2,3)-Sialyl-(2,6)-Galactosylgloboside [cytoplasm] -> Salyl-(2,3)-Sialyl-(2,6)-Galactosylgloboside [extracellular]. ACN23ACNGALGBSIDEte, no gene assigned.
- Salyl-(2,3)-Sialyl-(2,6)-Galactosylgloboside [extracellular] -> Salyl-(2,3)-Sialyl-(2,6)-Galactosylgloboside [cytoplasm]. ACN23ACNGALGBSIDEte (reversible), no gene assigned.
- 3',8'-LD1 [extracellular] -> 3',8'-LD1 [cytoplasm]. Blood group intracellular transport, no gene assigned.
- 3',8'-LD1 [cytoplasm] -> 3',8'-LD1 [extracellular]. Blood group intracellular transport (reversible), no gene assigned.
- Disialyl-Galactosylgloboside [cytoplasm] -> Disialyl-Galactosylgloboside [extracellular]. ACNACNGALGBSIDEte, no gene assigned.
- Disialyl-Galactosylgloboside [extracellular] -> Disialyl-Galactosylgloboside [cytoplasm]. ACNACNGALGBSIDEte (reversible), no gene assigned.
- N-Acetylneuraminate [extracellular] + Proton [extracellular] -> N-Acetylneuraminate [cytoplasm] + Proton [cytoplasm]. N-acetylneuraminate proton symport, no gene assigned.
- N-Acetylneuraminate [cytoplasm] -> N-Acetylneuraminate [extracellular]. N-Acetylneuraminate Export, no gene assigned.
- Vi3Neuac-Nlc6Cer [extracellular] -> Vi3Neuac-Nlc6Cer [cytoplasm]. Blood group intracellular transport, no gene assigned.
- Vi3Neuac-Nlc6Cer [cytoplasm] -> Vi3Neuac-Nlc6Cer [extracellular]. Blood group intracellular transport (reversible), no gene assigned.
- N(2)-Acetyl-L-Ornithine [cytoplasm] -> N(2)-Acetyl-L-Ornithine [extracellular]. Diffusion of N(2)-Acetyl-L-Ornithine, no gene assigned.
- N(2)-Acetyl-L-Ornithine [extracellular] -> N(2)-Acetyl-L-Ornithine [cytoplasm]. Diffusion of N(2)-Acetyl-L-Ornithine (reversible), no gene assigned.
- O-Acetylcarnitine [cytoplasm] + Sodium [cytoplasm] + 3.26672 prot_Q3USA0 [cytoplasm] -> O-Acetylcarnitine [extracellular] + Sodium [extracellular]. Transport of O-Acetylcarnitine, encoded by Slc22a5.
- O-Acetylcarnitine [extracellular] + Sodium [extracellular] + 3.26672 prot_Q3USA0 [cytoplasm] -> O-Acetylcarnitine [cytoplasm] + Sodium [cytoplasm]. Transport of O-Acetylcarnitine (reversible), encoded by Slc22a5.
- O-Acetylcarnitine [cytoplasm] -> O-Acetylcarnitine [extracellular]. Transport of Acetyl Carnitine (reversible), no gene assigned.
- O-Acetylcarnitine [extracellular] -> O-Acetylcarnitine [cytoplasm]. Transport of Acetyl Carnitine, no gene assigned.
- Acetyl-Threonine [cytoplasm] -> Acetyl-Threonine [extracellular]. Extracellular Transport of Acetyl-Threonine, no gene assigned.
- Acetyl-Threonine [extracellular] -> Acetyl-Threonine [cytoplasm]. Extracellular Transport of Acetyl-Threonine (reversible), no gene assigned.
- Adenine [extracellular] + 0.395715 prot_A0A494BAC3 [cytoplasm] -> Adenine [cytoplasm]. Adenine transport via diffusion, encoded by Slc29a2.
- Adenine [cytoplasm] + 0.395715 prot_A0A494BAC3 [cytoplasm] -> Adenine [extracellular]. Adenine transport via diffusion (reversible), encoded by Slc29a2.
- Adenosine [extracellular] + Proton [extracellular] + 0.103682 prot_D6RFS6 [cytoplasm] -> Adenosine [cytoplasm] + Proton [cytoplasm]. Adenosine transport in via proton symport, encoded by Slc28a3.
- Adenosine [cytoplasm] + Proton [cytoplasm] + 0.103682 prot_D6RFS6 [cytoplasm] -> Adenosine [extracellular] + Proton [extracellular]. Adenosine transport in via proton symport (reversible), encoded by Slc28a3.
- Adenosine [extracellular] + Proton [extracellular] + 14.2353 prot_Q8R139 [cytoplasm] -> Adenosine [cytoplasm] + Proton [cytoplasm]. Adenosine transport in via proton symport, encoded by Slc29a4.
- Adenosine [cytoplasm] + Proton [cytoplasm] + 14.2353 prot_Q8R139 [cytoplasm] -> Adenosine [extracellular] + Proton [extracellular]. Adenosine transport in via proton symport (reversible), encoded by Slc29a4.
- Adenosine [extracellular] + Sodium [extracellular] + 8.05646 prot_E9PXX9 [cytoplasm] -> Adenosine [cytoplasm] + Sodium [cytoplasm]. Adenosine transport (Na/Adn cotransport), encoded by Slc28a1.
- Adenosine [cytoplasm] + 1.36241 prot_A0A494BAC3 [cytoplasm] -> Adenosine [extracellular]. Adenosine facilated transport in cytosol (reversible), encoded by Slc29a2.
- Adenosine [extracellular] + Sodium [extracellular] + 0.103682 prot_D6RFS6 [cytoplasm] -> Adenosine [cytoplasm] + Sodium [cytoplasm]. Adenosine transport (Na/Adn cotransport), encoded by Slc28a3.
- Adenosine [cytoplasm] + 2.9333 prot_A8VP81 [cytoplasm] -> Adenosine [extracellular]. Adenosine facilated transport in cytosol (reversible), encoded by Slc29a1.
- Adenosine [extracellular] + Sodium [extracellular] + 0.792726 prot_C1PHX7 [cytoplasm] -> Adenosine [cytoplasm] + Sodium [cytoplasm]. Adenosine transport (Na/Adn cotransport), encoded by Slc28a2.
- Adenosine [extracellular] + 2 Sodium [extracellular] + 0.103682 prot_D6RFS6 [cytoplasm] -> Adenosine [cytoplasm] + 2 Sodium [cytoplasm]. Adenosine transport (1:2 Na/Adn cotransport), encoded by Slc28a3.
- Adenosine [extracellular] + 1.36241 prot_A0A494BAC3 [cytoplasm] -> Adenosine [cytoplasm]. Adenosine facilated transport in cytosol, encoded by Slc29a2.
- Adenosine [extracellular] + 2.9333 prot_A8VP81 [cytoplasm] -> Adenosine [cytoplasm]. Adenosine facilated transport in cytosol, encoded by Slc29a1.
- Adipic Acid [cytoplasm] -> Adipic Acid [extracellular]. Transport of Adipic Acid, Diffusion, no gene assigned.
- Adipic Acid [extracellular] -> Adipic Acid [cytoplasm]. Transport of Adipic Acid, Diffusion (reversible), no gene assigned.
- 2-Hydroxyadipic Acid [cytoplasm] -> 2-Hydroxyadipic Acid [extracellular]. Secretion of 2-Hydroxyadipic Acid, no gene assigned.
- 2-Hydroxyadipic Acid [extracellular] -> 2-Hydroxyadipic Acid [cytoplasm]. Secretion of 2-Hydroxyadipic Acid (reversible), no gene assigned.
- Adrenaline [cytoplasm] + Adenosine Triphosphate [cytoplasm] + Water [cytoplasm] + 35.4521 prot_Q8BKW3 [cytoplasm] -> Adenosine Diphosphate [cytoplasm] + Adrenaline [extracellular] + Proton [cytoplasm] + Orthophosphate [cytoplasm]. Adrenaline Secretion via Secretory Vesicle (ATP Driven), encoded by Slc18a1.
- Adrenaline [extracellular] -> Adrenaline [cytoplasm]. Adrenaline (epinephrine) transport, uniport, no gene assigned.
- Adrenaline [cytoplasm] + Adenosine Triphosphate [cytoplasm] + Water [cytoplasm] + 103.037 prot_Q66L40 [cytoplasm] -> Adenosine Diphosphate [cytoplasm] + Adrenaline [extracellular] + Proton [cytoplasm] + Orthophosphate [cytoplasm]. Adrenaline Secretion via Secretory Vesicle (ATP Driven), encoded by Slc18a2.
- Adrenaline [cytoplasm] -> Adrenaline [extracellular]. Adrenaline (epinephrine) transport, uniport (reversible), no gene assigned.
- Adrenic Acid [extracellular] -> Adrenic Acid [cytoplasm]. Fatty acid transport via diffusion, no gene assigned.
- Adrenic Acid [cytoplasm] -> Adrenic Acid [extracellular]. Fatty acid transport via diffusion (reversible), no gene assigned.
- Adrenic Acid [extracellular] + Sodium [extracellular] + 7.37775 prot_Q4LDG0 [cytoplasm] -> Adrenic Acid [cytoplasm] + Sodium [cytoplasm]. Fatty acid electroneutral transport (reversible), encoded by Slc27a5.
- Adrenic Acid [cytoplasm] + Sodium [cytoplasm] + 7.37775 prot_Q4LDG0 [cytoplasm] -> Adrenic Acid [extracellular] + Sodium [extracellular]. Fatty acid electroneutral transport, encoded by Slc27a5.
- Adrenic Acid [extracellular] + Sodium [extracellular] + 2.55936 prot_O35488 [cytoplasm] -> Adrenic Acid [cytoplasm] + Sodium [cytoplasm]. Fatty acid electroneutral transport (reversible), encoded by Slc27a2.
- Adrenic Acid [cytoplasm] + Sodium [cytoplasm] + 2.55936 prot_O35488 [cytoplasm] -> Adrenic Acid [extracellular] + Sodium [extracellular]. Fatty acid electroneutral transport, encoded by Slc27a2.
- Adrenic Acid [cytoplasm] + Adenosine Triphosphate [cytoplasm] + Water [cytoplasm] + 20.4612 prot_Q8BPY1 [cytoplasm] -> Adenosine Diphosphate [cytoplasm] + Adrenic Acid [extracellular] + Proton [cytoplasm] + Orthophosphate [cytoplasm]. HMR 0415, encoded by Abca1.
- Aflatoxin B1 [extracellular] -> Aflatoxin B1 [cytoplasm]. Xenobiotic transport, no gene assigned.
- Aflatoxin B1 [cytoplasm] -> Aflatoxin B1 [extracellular]. Xenobiotic transport (reversible), no gene assigned.
- Agmatine [cytoplasm] + 6.90075 prot_O70577 [cytoplasm] -> Agmatine [extracellular]. Transport of Agmatinium into Extracellular Space, encoded by Slc22a2.
- Agmatine [extracellular] + 6.90075 prot_O70577 [cytoplasm] -> Agmatine [cytoplasm]. Transport of Agmatinium into Extracellular Space (reversible), encoded by Slc22a2.
- 3Alpha-Hydroxy-5Beta-Androstan-17-One [cytoplasm] + Adenosine Triphosphate [cytoplasm] + Water [cytoplasm] + 611.601 prot_A0A0G2JF49 [cytoplasm] -> Adenosine Diphosphate [cytoplasm] + 3Alpha-Hydroxy-5Beta-Androstan-17-One [extracellular] + Proton [cytoplasm] + Orthophosphate [cytoplasm]. Transport of 3Alpha-Hydroxy-5Beta-Androstan-17-One, Extracellular, encoded by Abcb1b.
- 3Alpha-Hydroxy-5Beta-Androstan-17-One [extracellular] -> 3Alpha-Hydroxy-5Beta-Androstan-17-One [cytoplasm]. HMR 9178 (reversible), no gene assigned.
- 3Alpha-Hydroxy-5Beta-Androstan-17-One [cytoplasm] -> 3Alpha-Hydroxy-5Beta-Androstan-17-One [extracellular]. HMR 9178, no gene assigned.
- 5-Amino-1-(5-Phospho-D-Ribosyl)Imidazole-4-Carboxamide [extracellular] -> 5-Amino-1-(5-Phospho-D-Ribosyl)Imidazole-4-Carboxamide [cytoplasm]. Transport of 5-amino-1-(5-phospho-D-ribosyl)imidazole-4-carboxamide(2-), no gene assigned.
- 5-Amino-1-(5-Phospho-D-Ribosyl)Imidazole-4-Carboxamide [cytoplasm] -> 5-Amino-1-(5-Phospho-D-Ribosyl)Imidazole-4-Carboxamide [extracellular]. Transport of 5-amino-1-(5-phospho-D-ribosyl)imidazole-4-carboxamide(2-) (reversible), no gene assigned.
- 1-Alkyl 2-Lysoglycerol 3-Phosphocholine [cytoplasm] + Adenosine Triphosphate [cytoplasm] + Water [cytoplasm] + 0.44781 prot_Q3TN75 [cytoplasm] -> Adenosine Diphosphate [cytoplasm] + 1-Alkyl 2-Lysoglycerol 3-Phosphocholine [extracellular] + Proton [cytoplasm] + Orthophosphate [cytoplasm]. 1-Alkyl 2-Acylglycerol 3-Phosphocholine Transport, encoded by Abcb4.
- 1-Alkyl 2-Lysoglycerol 3-Phosphocholine [extracellular] -> 1-Alkyl 2-Lysoglycerol 3-Phosphocholine [cytoplasm]. 1-Alkyl 2-Acylglycerol 3-Phosphocholine Transport, Vescicular, no gene assigned.
- 1-Alkyl 2-Lysoglycerol 3-Phosphocholine [cytoplasm] + Adenosine Triphosphate [cytoplasm] + Water [cytoplasm] + 4.99827 prot_Q8BPY1 [cytoplasm] -> Adenosine Diphosphate [cytoplasm] + 1-Alkyl 2-Lysoglycerol 3-Phosphocholine [extracellular] + Proton [cytoplasm] + Orthophosphate [cytoplasm]. 1-Alkyl 2-Acylglycerol 3-Phosphocholine Transport, encoded by Abca1.
- 1-Alkyl 2-Lysoglycerol 3-Phosphocholine [cytoplasm] + Adenosine Triphosphate [cytoplasm] + Water [cytoplasm] + 0.215897 prot_A0A494B9Z8 [cytoplasm] -> Adenosine Diphosphate [cytoplasm] + 1-Alkyl 2-Lysoglycerol 3-Phosphocholine [extracellular] + Proton [cytoplasm] + Orthophosphate [cytoplasm]. 1-Alkyl 2-Acylglycerol 3-Phosphocholine Transport, encoded by Atp8b1.
- 1-Alkyl 2-Lysoglycerol 3-Phosphocholine [cytoplasm] + Adenosine Triphosphate [cytoplasm] + Water [cytoplasm] + 0.427574 prot_E9Q114 [cytoplasm] -> Adenosine Diphosphate [cytoplasm] + 1-Alkyl 2-Lysoglycerol 3-Phosphocholine [extracellular] + Proton [cytoplasm] + Orthophosphate [cytoplasm]. 1-Alkyl 2-Acylglycerol 3-Phosphocholine Transport, encoded by Atp8b2.
- 1-Alkyl 2-Lysoglycerol 3-Phosphocholine [cytoplasm] + Adenosine Triphosphate [cytoplasm] + Water [cytoplasm] + 0.484751 prot_A0A140LHF0 [cytoplasm] -> Adenosine Diphosphate [cytoplasm] + 1-Alkyl 2-Lysoglycerol 3-Phosphocholine [extracellular] + Proton [cytoplasm] + Orthophosphate [cytoplasm]. 1-Alkyl 2-Acylglycerol 3-Phosphocholine Transport, encoded by Atp10a.
- Alanyl-Arginyl-Cysteine [extracellular] + Proton [extracellular] + 3.47182 prot_Q14BA3 [cytoplasm] -> Alanyl-Arginyl-Cysteine [cytoplasm] + Proton [cytoplasm]. Transport of AlaArgCys, Extracellular, encoded by Slc15a1.
- Alanyl-Arginyl-Cysteine [cytoplasm] + Proton [cytoplasm] + 3.47182 prot_Q14BA3 [cytoplasm] -> Alanyl-Arginyl-Cysteine [extracellular] + Proton [extracellular]. Transport of AlaArgCys, Extracellular (reversible), encoded by Slc15a1.
- Alanyl-Arginyl-Cysteine [extracellular] + Proton [extracellular] + 0.531446 prot_Q8VEK9 [cytoplasm] -> Alanyl-Arginyl-Cysteine [cytoplasm] + Proton [cytoplasm]. Transport of AlaArgCys, Extracellular, encoded by Slc15a2.
- Alanyl-Arginyl-Cysteine [cytoplasm] + Proton [cytoplasm] + 0.531446 prot_Q8VEK9 [cytoplasm] -> Alanyl-Arginyl-Cysteine [extracellular] + Proton [extracellular]. Transport of AlaArgCys, Extracellular (reversible), encoded by Slc15a2.
- Alanyl-Arginyl-Glycine [extracellular] + Proton [extracellular] + 2.37824 prot_Q14BA3 [cytoplasm] -> Alanyl-Arginyl-Glycine [cytoplasm] + Proton [cytoplasm]. Transport of AlaArgGly, Extracellular, encoded by Slc15a1.
- Alanyl-Arginyl-Glycine [cytoplasm] + Proton [cytoplasm] + 2.37824 prot_Q14BA3 [cytoplasm] -> Alanyl-Arginyl-Glycine [extracellular] + Proton [extracellular]. Transport of AlaArgGly, Extracellular (reversible), encoded by Slc15a1.
- Alanyl-Arginyl-Glycine [extracellular] + Proton [extracellular] + 0.423055 prot_Q8VEK9 [cytoplasm] -> Alanyl-Arginyl-Glycine [cytoplasm] + Proton [cytoplasm]. Transport of AlaArgGly, Extracellular, encoded by Slc15a2.
- Alanyl-Arginyl-Glycine [cytoplasm] + Proton [cytoplasm] + 0.423055 prot_Q8VEK9 [cytoplasm] -> Alanyl-Arginyl-Glycine [extracellular] + Proton [extracellular]. Transport of AlaArgGly, Extracellular (reversible), encoded by Slc15a2.
- Alanyl-Asparaginyl-Leucine [extracellular] + Proton [extracellular] + 3.05697 prot_Q14BA3 [cytoplasm] -> Alanyl-Asparaginyl-Leucine [cytoplasm] + Proton [cytoplasm]. Transport of AlaAsnLeu, Extracellular, encoded by Slc15a1.
- Alanyl-Asparaginyl-Leucine [cytoplasm] + Proton [cytoplasm] + 3.05697 prot_Q14BA3 [cytoplasm] -> Alanyl-Asparaginyl-Leucine [extracellular] + Proton [extracellular]. Transport of AlaAsnLeu, Extracellular (reversible), encoded by Slc15a1.
- Alanyl-Asparaginyl-Leucine [extracellular] + Proton [extracellular] + 0.459662 prot_Q8VEK9 [cytoplasm] -> Alanyl-Asparaginyl-Leucine [cytoplasm] + Proton [cytoplasm]. Transport of AlaAsnLeu, Extracellular, encoded by Slc15a2.
- Alanyl-Asparaginyl-Leucine [cytoplasm] + Proton [cytoplasm] + 0.459662 prot_Q8VEK9 [cytoplasm] -> Alanyl-Asparaginyl-Leucine [extracellular] + Proton [extracellular]. Transport of AlaAsnLeu, Extracellular (reversible), encoded by Slc15a2.
- Alanyl-Glycyl-Lysine [extracellular] + Proton [extracellular] + 2.18151 prot_Q14BA3 [cytoplasm] -> Alanyl-Glycyl-Lysine [cytoplasm] + Proton [cytoplasm]. Transport of AlaGlyLys, Extracellular, encoded by Slc15a1.
- Alanyl-Glycyl-Lysine [cytoplasm] + Proton [cytoplasm] + 2.18151 prot_Q14BA3 [cytoplasm] -> Alanyl-Glycyl-Lysine [extracellular] + Proton [extracellular]. Transport of AlaGlyLys, Extracellular (reversible), encoded by Slc15a1.
- Alanyl-Glycyl-Lysine [extracellular] + Proton [extracellular] + 0.272679 prot_Q8VEK9 [cytoplasm] -> Alanyl-Glycyl-Lysine [cytoplasm] + Proton [cytoplasm]. Transport of AlaGlyLys, Extracellular, encoded by Slc15a2.
- Alanyl-Glycyl-Lysine [cytoplasm] + Proton [cytoplasm] + 0.272679 prot_Q8VEK9 [cytoplasm] -> Alanyl-Glycyl-Lysine [extracellular] + Proton [extracellular]. Transport of AlaGlyLys, Extracellular (reversible), encoded by Slc15a2.
- Alanyl-Histidyl-Alanine [extracellular] + Proton [extracellular] + 3.50422 prot_Q14BA3 [cytoplasm] -> Alanyl-Histidyl-Alanine [cytoplasm] + Proton [cytoplasm]. Transport of AlaHisAla, Extracellular, encoded by Slc15a1.
- Alanyl-Histidyl-Alanine [cytoplasm] + Proton [cytoplasm] + 3.50422 prot_Q14BA3 [cytoplasm] -> Alanyl-Histidyl-Alanine [extracellular] + Proton [extracellular]. Transport of AlaHisAla, Extracellular (reversible), encoded by Slc15a1.
- Alanyl-Histidyl-Alanine [extracellular] + Proton [extracellular] + 0.398175 prot_Q8VEK9 [cytoplasm] -> Alanyl-Histidyl-Alanine [cytoplasm] + Proton [cytoplasm]. Transport of AlaHisAla, Extracellular, encoded by Slc15a2.
- Alanyl-Histidyl-Alanine [cytoplasm] + Proton [cytoplasm] + 0.398175 prot_Q8VEK9 [cytoplasm] -> Alanyl-Histidyl-Alanine [extracellular] + Proton [extracellular]. Transport of AlaHisAla, Extracellular (reversible), encoded by Slc15a2.
- Alanyl-Lysine-Threonine [extracellular] + Proton [extracellular] + 2.35179 prot_Q14BA3 [cytoplasm] -> Alanyl-Lysine-Threonine [cytoplasm] + Proton [cytoplasm]. Transport of AlaLysThr, Extracellular, encoded by Slc15a1.
- Alanyl-Lysine-Threonine [cytoplasm] + Proton [cytoplasm] + 2.35179 prot_Q14BA3 [cytoplasm] -> Alanyl-Lysine-Threonine [extracellular] + Proton [extracellular]. Transport of AlaLysThr, Extracellular (reversible), encoded by Slc15a1.
- Alanyl-Lysine-Threonine [extracellular] + Proton [extracellular] + 0.812818 prot_Q8VEK9 [cytoplasm] -> Alanyl-Lysine-Threonine [cytoplasm] + Proton [cytoplasm]. Transport of AlaLysThr, Extracellular, encoded by Slc15a2.
- Alanyl-Lysine-Threonine [cytoplasm] + Proton [cytoplasm] + 0.812818 prot_Q8VEK9 [cytoplasm] -> Alanyl-Lysine-Threonine [extracellular] + Proton [extracellular]. Transport of AlaLysThr, Extracellular (reversible), encoded by Slc15a2.
- Aldosterone [cytoplasm] -> Aldosterone [extracellular]. Aldosterone transport, no gene assigned.
- Aldosterone [extracellular] -> Aldosterone [cytoplasm]. Aldosterone transport (reversible), no gene assigned.
- Allantoin [extracellular] -> Allantoin [cytoplasm]. Allantoin irreversible uniport, no gene assigned.
- Allantoin [cytoplasm] -> Allantoin [extracellular]. Allantoin irreversible uniport (reversible), no gene assigned.
- S-Adenosylmethioninamine [cytoplasm] -> S-Adenosylmethioninamine [extracellular]. Assumed Passive Diffusion into Extracellular Space, no gene assigned.
- S-Adenosylmethioninamine [extracellular] -> S-Adenosylmethioninamine [cytoplasm]. Assumed Passive Diffusion into Extracellular Space (reversible), no gene assigned.
- S-Adenosyl-L-Methionine [cytoplasm] -> S-Adenosyl-L-Methionine [extracellular]. Transport of S-Adenosyl-L-Methionine, Paracellular Transport, no gene assigned.
- S-Adenosyl-L-Methionine [extracellular] -> S-Adenosyl-L-Methionine [cytoplasm]. Transport of S-Adenosyl-L-Methionine, Paracellular Transport (reversible), no gene assigned.
- 19-Hydroxyandrost-4-Ene-3,17-Dione [cytoplasm] -> 19-Hydroxyandrost-4-Ene-3,17-Dione [extracellular]. Secretion of 19-Hydroxyandrost-4-Ene-3, 17-Dione, no gene assigned.
- 19-Hydroxyandrost-4-Ene-3,17-Dione [extracellular] -> 19-Hydroxyandrost-4-Ene-3,17-Dione [cytoplasm]. Secretion of 19-Hydroxyandrost-4-Ene-3, 17-Dione (reversible), no gene assigned.
- Androsterone [extracellular] -> Androsterone [cytoplasm]. Androsterone transport, no gene assigned.
- Androsterone [cytoplasm] -> Androsterone [extracellular]. Androsterone transport (reversible), no gene assigned.
- Anthranilate [extracellular] -> Anthranilate [cytoplasm]. Transport of anthranilate, no gene assigned.
- Anthranilate [cytoplasm] -> Anthranilate [extracellular]. Transport of anthranilate (reversible), no gene assigned.
- Antipyrine [extracellular] -> Antipyrine [cytoplasm]. Xenobiotic transport, no gene assigned.
- Antipyrine [cytoplasm] -> Antipyrine [extracellular]. Xenobiotic transport (reversible), no gene assigned.
- Alpha-Pinene Oxide [extracellular] -> Alpha-Pinene Oxide [cytoplasm]. Xenobiotic transport, no gene assigned.
- Alpha-Pinene Oxide [cytoplasm] -> Alpha-Pinene Oxide [extracellular]. Xenobiotic transport (reversible), no gene assigned.
- (+)-Alpha-Pinene [extracellular] -> (+)-Alpha-Pinene [cytoplasm]. Xenobiotic transport, no gene assigned.
- (+)-Alpha-Pinene [cytoplasm] -> (+)-Alpha-Pinene [extracellular]. Xenobiotic transport (reversible), no gene assigned.
- L-Arabinose [extracellular] -> L-Arabinose [cytoplasm]. L arabinoase extracellular transport, no gene assigned.
- L-Arabinose [cytoplasm] -> L-Arabinose [extracellular]. L arabinoase extracellular transport (reversible), no gene assigned.
- Arachidic Acid [extracellular] + Adenosine Triphosphate [cytoplasm] + Coenzyme A [cytoplasm] + 0.912804 prot_standard [cytoplasm] -> Adenosine Monophosphate [cytoplasm] + Arachidoyl Coenzyme A [cytoplasm] + Diphosphate [cytoplasm]. Uptake of arachidate by the enterocytes, no gene assigned.
- Arachidic Acid [extracellular] -> Arachidic Acid [cytoplasm]. Fatty acid transport via diffusion, no gene assigned.
- Arachidic Acid [cytoplasm] -> Arachidic Acid [extracellular]. Fatty acid transport via diffusion (reversible), no gene assigned.
- Arachidic Acid [extracellular] + Sodium [extracellular] + 284.509 prot_Q4LDG0 [cytoplasm] -> Arachidic Acid [cytoplasm] + Sodium [cytoplasm]. Fatty acid electroneutral transport (reversible), encoded by Slc27a5.
- Arachidic Acid [cytoplasm] + Sodium [cytoplasm] + 284.509 prot_Q4LDG0 [cytoplasm] -> Arachidic Acid [extracellular] + Sodium [extracellular]. Fatty acid electroneutral transport, encoded by Slc27a5.
- Arachidic Acid [cytoplasm] + Adenosine Triphosphate [cytoplasm] + Water [cytoplasm] + 102.315 prot_Q8BPY1 [cytoplasm] -> Adenosine Diphosphate [cytoplasm] + Arachidic Acid [extracellular] + Proton [cytoplasm] + Orthophosphate [cytoplasm]. HMR 0287, encoded by Abca1.
- Arginyl-Alanyl-Alanine [extracellular] + Proton [extracellular] + 2.40325 prot_Q14BA3 [cytoplasm] -> Arginyl-Alanyl-Alanine [cytoplasm] + Proton [cytoplasm]. Transport of ArgAlaAla, Extracellular, encoded by Slc15a1.
- Arginyl-Alanyl-Alanine [cytoplasm] + Proton [cytoplasm] + 2.40325 prot_Q14BA3 [cytoplasm] -> Arginyl-Alanyl-Alanine [extracellular] + Proton [extracellular]. Transport of ArgAlaAla, Extracellular (reversible), encoded by Slc15a1.
- Arginyl-Alanyl-Alanine [extracellular] + Proton [extracellular] + 0.212594 prot_Q8VEK9 [cytoplasm] -> Arginyl-Alanyl-Alanine [cytoplasm] + Proton [cytoplasm]. Transport of ArgAlaAla, Extracellular, encoded by Slc15a2.
- Arginyl-Alanyl-Alanine [cytoplasm] + Proton [cytoplasm] + 0.212594 prot_Q8VEK9 [cytoplasm] -> Arginyl-Alanyl-Alanine [extracellular] + Proton [extracellular]. Transport of ArgAlaAla, Extracellular (reversible), encoded by Slc15a2.
- Arginyl-Alanine-Phenylalanine [extracellular] + Proton [extracellular] + 2.35179 prot_Q14BA3 [cytoplasm] -> Arginyl-Alanine-Phenylalanine [cytoplasm] + Proton [cytoplasm]. Transport of ArgAlaPhe, Extracellular, encoded by Slc15a1.
- Arginyl-Alanine-Phenylalanine [cytoplasm] + Proton [cytoplasm] + 2.35179 prot_Q14BA3 [cytoplasm] -> Arginyl-Alanine-Phenylalanine [extracellular] + Proton [extracellular]. Transport of ArgAlaPhe, Extracellular (reversible), encoded by Slc15a1.